# Integrated stress response (ISR) signaling pathway - Bacteroides thetaiotaomicron 7330
KEGG pathway btho04156
Organism: Bacteroides thetaiotaomicron 7330 (Prokaryotes > Bacteria > Bacteroidota > Bacteroides)
The steps and any description are KEGG's general ones. This genome's genes are matched to them by orthology.
Class: Cellular Processes > Cell growth and death

## Genes
* htpG (Btheta7330_02532): Chaperone protein HtpG [K04079]
* Btheta7330_00117: tRNA-Met [K14230]
* Btheta7330_00669: tRNA-Met [K14230]
* Btheta7330_04518: tRNA-Met [K14230]
* dnaK_1 (Btheta7330_03362): Chaperone protein DnaK [K04043]
* groL (Btheta7330_01182): 60 kDa chaperonin [K04077; EC 5.6.1.7]
